Glycine, serine and threonine metabolism in Truepera radiovictrix (strain DSM 17093 / CIP 108686 / LMG 22925 / RQ-24)
Subsystem of Path2Models BMID000000140672, a genome-scale metabolic model of Truepera radiovictrix (strain DSM 17093 / CIP 108686 / LMG 22925 / RQ-24). It holds 31 reactions and 54 genes.
The model assigns no subsystems; reactions are grouped by the KEGG pathway of their KEGG reaction, so a group may be only a fragment of its pathway. Arrows are two-way because the pipeline did not curate directions.

- ATP + L-aspartate(1-) <-> 4-phosphonato-L-aspartic acid(2-) + ADP in the intracellular. ATP:L-aspartate 4-phosphotransferase (EC 2.7.2.4), encoded by Trad_0977 or MetaCyc_GH4M_998_MONOMER.
- H(+) + 4-phosphonato-L-aspartic acid(2-) + NADPH <-> L-aspartate 4-semialdehyde + NADP(+) + phosphate in the intracellular. L-Aspartate-4-semialdehyde:NADP+ oxidoreductase (phosphorylating) (EC 1.2.1.11), encoded by Trad_0289 or MetaCyc_GH4M_300_MONOMER.
- H(+) + NADH(2-) + L-aspartate 4-semialdehyde <-> L-homoserine zwitterion + NAD(+) in the intracellular. L-Homoserine:NAD+ oxidoreductase (EC 1.1.1.3), encoded by Trad_2552.
- H(+) + O-phosphonato-L-homoserine(2-) + ADP <-> ATP + L-homoserine zwitterion in the intracellular. ATP:L-homoserine O-phosphotransferase (EC 2.7.1.39), encoded by Trad_2370 or MetaCyc_GH4M_2411_MONOMER.
- H(+) + L-aspartate 4-semialdehyde + NADPH <-> L-homoserine zwitterion + NADP(+) in the intracellular. L-homoserine:NADP+ oxidoreductase (EC 1.1.1.3), encoded by Trad_2552 or MetaCyc_GH4M_2599_MONOMER.
- H(+) + 3-hydroxypyruvate + NADPH <-> D-glycerate + NADP(+) in the intracellular. D-Glycerate:NADP+ 2-oxidoreductase (EC 1.1.1.79, 1.1.1.81, 1.1.1.92), encoded by Trad_2945 or MetaCyc_GH4M_2998_MONOMER.
- H(+) + NADH(2-) + 3-hydroxypyruvate <-> D-glycerate + NAD(+) in the intracellular. D-Glycerate:NAD+ 2-oxidoreductase (EC 1.1.1.26, 1.1.1.29, 1.1.1.79, 1.1.1.81), encoded by Trad_2945.
- H(+) + 2-phospho-D-glycerate + ADP <-> D-glycerate + ATP in the intracellular. ATP:(R)-glycerate 2-phosphotransferase (EC 2.7.1.165, 2.7.1.31), encoded by MetaCyc_GH4M_867_MONOMER or MetaCyc_GH4M_2057_MONOMER.
- H(+) + NADH(2-) + 3-phospho-hydroxypyruvate <-> 3-phospho-D-glycerate + NAD(+) in the intracellular. 3-Phospho-D-glycerate:NAD+ 2-oxidoreductase (EC 1.1.1.95), encoded by Trad_0302 or MetaCyc_GH4M_313_MONOMER.
- 3-phospho-D-glycerate <-> 2-phospho-D-glycerate in the intracellular. 2-Phospho-D-glycerate 2,3-phosphomutase (EC 5.4.2.1, 5.4.2.4), encoded by Trad_0165 or Trad_0377 or Trad_0673 or Trad_0674 or Trad_2077 or MetaCyc_GH4M_388_MONOMER or MetaCyc_GH4M_690_MONOMER or MetaCyc_GH4M_691_MONOMER or MetaCyc_GH4M_1311_MONOMER or MetaCyc_GH4M_2108_MONOMER or MetaCyc_GH4M_173_MONOMER.
- H(+) + NADH(2-) + lipoylprotein <-> dihydrolipoylprotein + NAD(+) in the intracellular. dihydrolipoylprotein:NAD+ oxidoreductase (EC 1.8.1.4), encoded by Trad_0899 or Trad_2118.
- NH4(+) + dihydrolipoylprotein + (6R)-5,10-methylenetetrahydrofolate <-> (6S)-5,6,7,8-tetrahydrofolate + S(8)-aminomethyldihydrolipoylprotein in the intracellular. S-aminomethyldihydrolipoylprotein:(6S)-tetrahydrofolate aminomethyltransferase (ammonia-forming) (EC 2.1.2.10), encoded by Trad_1081 or Trad_0130.
- CO(2) + S(8)-aminomethyldihydrolipoylprotein <-> glycine + lipoylprotein in the intracellular. glycine:lipoylprotein oxidoreductase (decarboxylating and acceptor-aminomethylating) (EC 1.4.4.2), encoded by Trad_1078 or Trad_1079.
- L-serine + glyoxylate <-> glycine + 3-hydroxypyruvate in the intracellular. L-Serine:glyoxylate aminotransferase (EC 2.6.1.45), encoded by Trad_1349 or Trad_0130 or MetaCyc_GH4M_314_MONOMER.
- glycine + acetaldehyde <-> L-allothreonine zwitterion in the intracellular. L-Allothreonine acetaldehyde-lyase (EC 4.1.2.48, 4.1.2.49, 4.1.2.5), encoded by Trad_0508.
- (6R)-5,10-methylenetetrahydrofolate + H2O + glycine <-> L-serine + (6S)-5,6,7,8-tetrahydrofolate in the intracellular. 5,10-Methylenetetrahydrofolate:glycine hydroxymethyltransferase (EC 2.1.2.1), encoded by Trad_0130 or Trad_1081 or MetaCyc_GH4M_137_MONOMER.
- pyruvate + L-serine <-> L-alanine zwitterion + 3-hydroxypyruvate in the intracellular. L-Serine:pyruvate aminotransferase (EC 2.6.1.51), encoded by Trad_1349.
- NH4(+) + pyruvate <-> L-serine in the intracellular. L-serine ammonia-lyase (EC 4.2.1.13, 4.3.1.15, 4.3.1.17, 4.3.1.19), encoded by Trad_2756 or Trad_2757 or Trad_0887 or Trad_2848 or MetaCyc_GH4M_2807_MONOMER or MetaCyc_GH4M_2808_MONOMER.
- H2O + D-glyceraldehyde 3-phosphate + L-tryptophan zwitterion <-> L-serine + (1S,2R)-1-C-(indol-3-yl)glycerol 3-phosphate(2-) in the intracellular. L-serine hydro-lyase [adding 1-C-(indol-3-yl)glycerol 3-phosphate; L-tryptophan and glyceraldehyde-3-phosphate-forming] (EC 4.2.1.20), encoded by Trad_2329 or Trad_2330 or MetaCyc_GH4M_2369_MONOMER or MetaCyc_GH4M_2370_MONOMER.
- H2O + O-phospho-L-serine <-> L-serine + phosphate in the intracellular. O-phospho-L-serine phosphohydrolase (EC 3.1.3.2, 3.1.3.26, 3.1.3.3, 3.1.3.8), encoded by MetaCyc_GH4M_1388_MONOMER.
- glycine + acetaldehyde <-> L-threonine zwitterion in the intracellular. L-threonine acetaldehyde-lyase (glycine-forming) (EC 4.1.2.48, 4.1.2.5), encoded by Trad_0508 or MetaCyc_GH4M_522_MONOMER.
- NH4(+) + 2-oxobutanoate <-> L-threonine zwitterion in the intracellular. L-threonine ammonia-lyase (2-oxobutanoate-forming) (EC 4.3.1.19), encoded by Trad_0887 or Trad_2848 or MetaCyc_GH4M_2900_MONOMER.
- O-phosphonato-L-homoserine(2-) + H2O <-> L-threonine zwitterion + phosphate in the intracellular. O-phospho-L-homoserine phosphate-lyase (adding water;L-threonine-forming) (EC 4.2.3.1, 4.2.99.2), encoded by Trad_2551 or MetaCyc_GH4M_2598_MONOMER.
- 2 H(+) + NADH(2-) + L-2-amino-3-oxobutanoate <-> L-threonine zwitterion + NAD(+) in the intracellular. L-threonine:NAD+ oxidoreductase (EC 1.1.1.103), encoded by MetaCyc_GH4M_2216_MONOMER.
- 2-oxoglutarate + glycine <-> glyoxylate + L-glutamate in the intracellular. Glycine:2-oxoglutarate aminotransferase (EC 2.6.1.4, 2.6.1.44), encoded by Trad_1349.
- 2-oxoglutarate + O-phospho-L-serine <-> 3-phospho-hydroxypyruvate + L-glutamate in the intracellular. 3-Phosphoserine:2-oxoglutarate aminotransferase (EC 2.6.1.52), no gene assigned.
- H2O + 2 ferricytochrome c + glycine <-> 2 H(+) + NH4(+) + 2 ferrocytochrome c + glyoxylate in the intracellular. Glycine:ferricytochrome-c oxidoreductase (deaminating) (EC 1.4.2.1), encoded by Trad_1349.
- H2O + glycine + dioxygen <-> NH4(+) + hydrogen peroxide + glyoxylate in the intracellular. glycine:oxygen oxidoreductase (deaminating) (EC 1.4.3.19, 1.4.3.3), encoded by Trad_1349.
- NH4(+) + hydrogen peroxide + methylglyoxal <-> ammonioacetone + H2O + dioxygen in the intracellular. aminoacetone:oxygen oxidoreductase(deaminating) (EC 1.4.3.21, 1.4.3.4), encoded by Trad_0847.
- H(+) + CoA + L-2-amino-3-oxobutanoate <-> acetyl-CoA(4-) + glycine in the intracellular. Acetyl-CoA:glycine C-acetyltransferase (EC 2.3.1.29, 2.3.1.37), encoded by MetaCyc_GH4M_1580_MONOMER.
- homocysteine zwitterion + betaine <-> N,N-dimethylglycine zwitterion + L-methionine zwitterion in the intracellular. Trimethylaminoacetate:L-homosysteine S-methyltransferase (EC 2.1.1.5), encoded by Trad_2519.

Genes: Trad_0165, Trad_0377, Trad_0673, Trad_0674, Trad_2077, MetaCyc_GH4M_388_MONOMER, MetaCyc_GH4M_690_MONOMER, MetaCyc_GH4M_691_MONOMER, MetaCyc_GH4M_1311_MONOMER, MetaCyc_GH4M_2108_MONOMER, MetaCyc_GH4M_173_MONOMER, Trad_1349, Trad_0130, MetaCyc_GH4M_314_MONOMER, Trad_0302, MetaCyc_GH4M_313_MONOMER, Trad_0508, Trad_0977, MetaCyc_GH4M_998_MONOMER, Trad_1081, MetaCyc_GH4M_137_MONOMER, Trad_0887, Trad_2848, MetaCyc_GH4M_2900_MONOMER, MetaCyc_GH4M_522_MONOMER, Trad_2551, MetaCyc_GH4M_2598_MONOMER, Trad_0289, MetaCyc_GH4M_300_MONOMER, Trad_2756, Trad_2757, MetaCyc_GH4M_2807_MONOMER, MetaCyc_GH4M_2808_MONOMER, Trad_2370, MetaCyc_GH4M_2411_MONOMER, Trad_1078, Trad_1079, Trad_2552, MetaCyc_GH4M_2599_MONOMER, Trad_0847, Trad_2945, MetaCyc_GH4M_2998_MONOMER, Trad_0899, Trad_2118, Trad_2329, Trad_2330, MetaCyc_GH4M_2369_MONOMER, MetaCyc_GH4M_2370_MONOMER, Trad_2519, MetaCyc_GH4M_2216_MONOMER, MetaCyc_GH4M_867_MONOMER, MetaCyc_GH4M_2057_MONOMER, MetaCyc_GH4M_1388_MONOMER, MetaCyc_GH4M_1580_MONOMER